Xenobiotics metabolism in Streptococcus agalactiae GB00900
Subsystem of AGORA2 Streptococcus agalactiae GB00900, a genome-scale metabolic model of Streptococcus agalactiae GB00900, version 2.01. It holds 26 reactions and 21 genes.

- Aldophosphamide + proton + Nicotinamide adenine dinucleotide - reduced ⇌ Alcophosphamide + Nicotinamide adenine dinucleotide in the cytosol. alcophosphamide:NAD+ oxidoreductase, encoded by SAG0352_RS0105315 or SAG0352_RS0110760 or QOR44_RS07990 [WP_001200719.1].
- Water + Nicotinamide adenine dinucleotide + o-Formylbenzoic acid ⇌ 2 proton + Nicotinamide adenine dinucleotide - reduced + Phthalate in the cytosol. 2-carboxybenzaldehyde dehydrogenase, encoded by WP_000542446.1 or SAG0352_RS0103875.
- cis-3-Chloro-2-propene-1-ol + Nicotinamide adenine dinucleotide ⇌ cis-3-Chloroallyl aldehyde + proton + Nicotinamide adenine dinucleotide - reduced in the cytosol. cis-3-Chloro-2-propene-1-ol:NAD+ oxidoreductase, encoded by SAG0352_RS0105315 or SAG0352_RS0110760 or QOR44_RS07990 [WP_001200719.1].
- Cyclopropylmelamine + Water + proton ⇌ N-Cyclopropylammeline + Ammonium in the cytosol. Cyromazine hydrolase, encoded by SAG0352_RS0106975.
- N-Cyclopropylammeline + Water + proton ⇌ N-Cyclopropylammelide + Ammonium in the cytosol. N-Cyclopropylammeline Hydrolase, encoded by SAG0352_RS0106975.
- N-Cyclopropylammelide + Water + proton ⇌ Cyanuric acid + Cyclopropylamine in the cytosol. N-Cyclopropylammelide Hydrolase, encoded by SAG0352_RS0106975.
- Dichloromethane + Water ⇌ 2 Hydrochloric Acid + formaldehyde in the cytosol. Dichloromethane chloride-lyase (chloride-hydrolysing), encoded by SAG0352_RS0104520 or WP_000149079.1.
- formaldehyde + Mycothiol + Nicotinamide adenine dinucleotide ⇌ proton + Nicotinamide adenine dinucleotide - reduced + S-Formylmycothiol in the cytosol. formaldehyde:NAD+ oxidoreductase (mycothiol-formylating), encoded by WP_000542446.1 or SAG0352_RS0103875.
- 5-Deoxy-5-fluorocytidine + Water + proton ⇌ 5-Deoxy-5-fluorouridine + Ammonium in the cytosol. 5-deoxy-5-fluorocytidine aminohydrolase, encoded by SAG0352_RS0108315.
- N-Formimino-L-aspartate ⇌ Water + Imidazolone acetate in the cytosol. N-Formimino-L-aspartate hydroxylase, encoded by SAG0352_RS0107420.
- 5-Fluorouracil + proton + 5-Phospho-alpha-D-ribose 1-diphosphate ⇌ 5-Fluorouridine monophosphate + Diphosphate in the cytosol. 5-fluorouridine monophosphate:diphosphate phospho-alpha-D-ribosyl-transferase, encoded by WP_000220683.1 or SAG0352_RS0110895.
- epsilon-Caprolactam + Water ⇌ 6-Aminohexanoate in the cytosol. 2-Hydroxy-cyclohexan-1-one amidohydrolase, encoded by SAG0352_RS0107420.
- Chloral Hydrate + proton + Nicotinamide adenine dinucleotide - reduced → Trichloroethanol + Water + Nicotinamide adenine dinucleotide in the cytosol. Trichloroethanol:NAD+ Oxidoreductase (EC 1.1.1.1), encoded by QOR44_RS07990 [WP_001200719.1] or SAG0352_RS0110760 or SAG0352_RS0105315.
- 2-Hydroxy-4-hydroxymethyl-benzaldehyde + Water + Nicotinamide adenine dinucleotide ⇌ 4-Hydroxymethylsalicylate + 2 proton + Nicotinamide adenine dinucleotide - reduced in the cytosol. 4-Hydroxymethylsalicylaldehyde: NAD+ Oxidoreductase, encoded by SAG0352_RS0103875 or WP_000542446.1.
- 1-Hydroxy-2-naphthaldehyde + Water + Nicotinamide adenine dinucleotide ⇌ 1-Hydroxy-2-naphthoate + 2 proton + Nicotinamide adenine dinucleotide - reduced in the cytosol. 1-Hydroxy-2-naphthaldehyde: NAD+ Oxidoreductase, encoded by WP_000542446.1 or SAG0352_RS0103875.
- 4-Hydroxy-5-phenyltetrahydro-1,3-oxazin-2-one + Nicotinamide adenine dinucleotide ⇌ 5-Phenyl-1,3-oxazinane-2,4-dione + proton + Nicotinamide adenine dinucleotide - reduced in the cytosol. 4-hydroxy-5-phenyltetrahydro-1,3-oxazin-2-one:NAD+ oxidoreductase, encoded by QOR44_RS07990 [WP_001200719.1] or SAG0352_RS0110760 or SAG0352_RS0105315.
- ATP + Deoxy-5-methylcytidylate ⇌ 5-Methyldeoxycytidine diphosphate + ADP in the cytosol. ATP:5-methyldeoxycytidine-5-phosphate phosphotransferase, encoded by pyrH [WP_000433491.1].
- Water + 2-Hydroxy-3-methylbenzaldehyde + Nicotinamide adenine dinucleotide ⇌ 3-Methylsalicylate + 2 proton + Nicotinamide adenine dinucleotide - reduced in the cytosol. 3-Methylsalicylaldehyde: NAD+ Oxidoreductase, encoded by SAG0352_RS0103875 or WP_000542446.1.
- 1-Naphthaldehyde + Water + Nicotinamide adenine dinucleotide ⇌ alpha-Naphthoic acid + 2 proton + Nicotinamide adenine dinucleotide - reduced in the cytosol. 1-Naphthaldehyde: NAD+ Oxidoreductase, encoded by WP_000542446.1 or SAG0352_RS0103875.
- 2-Naphthaldehyde + Water + Nicotinamide adenine dinucleotide ⇌ beta-Naphthoic acid + 2 proton + Nicotinamide adenine dinucleotide - reduced in the cytosol. 2-Naphthaldehyde: NAD+ Oxidoreductase, encoded by WP_000542446.1 or SAG0352_RS0103875.
- 2-Phenyl-1,3-propanediol monocarbamate + Nicotinamide adenine dinucleotide ⇌ 3-Carbamoyl-2-phenylpropionaldehyde + proton + Nicotinamide adenine dinucleotide - reduced in the cytosol. 2-phenyl-1,3-propanediol monocarbamate:NAD+ oxidoreductase, encoded by SAG0352_RS0105315 or SAG0352_RS0110760 or QOR44_RS07990 [WP_001200719.1].
- ATP + Streptomycin ⇌ ADP + Streptomycin 6-phosphate in the cytosol. ATP:streptomycin 6-phosphotransferase, encoded by WP_000909526.1 or SAG0352_RS0110230.
- Water + Triacetate lactone ⇌ Triacetate in the cytosol. Triacetolactone lactonohydrolase, encoded by SAG0352_RS0110820.
- Nicotinamide adenine dinucleotide + trans-3-Chloro-2-propene-1-ol ⇌ proton + Nicotinamide adenine dinucleotide - reduced + trans-3-Chloroallyl aldehyde in the cytosol. trans-3-Chloro-2-propene-1-ol:NAD+ oxidoreductase, encoded by QOR44_RS07990 [WP_001200719.1] or SAG0352_RS0110760 or SAG0352_RS0105315.
- 6-Thioinosine 5-monophosphate + Water + Nicotinamide adenine dinucleotide ⇌ 6-Thioxanthine 5-monophosphate + proton + Nicotinamide adenine dinucleotide - reduced in the cytosol. 6-thioinosine 5-monophosphate:NAD+ oxidoreductase, encoded by guaB [WP_000073440.1].
- ATP + Viomycin ⇌ ADP + proton + O-Phosphoviomycin in the cytosol. ATP:viomycin O-phosphotransferase, encoded by SAG0352_RS0105520 or WP_000744293.1 or WP_000833757.1 or WP_000177413.1.

Genes: SAG0352_RS0105315, SAG0352_RS0110760, QOR44_RS07990, WP_000542446.1, SAG0352_RS0103875, SAG0352_RS0106975, SAG0352_RS0104520, WP_000149079.1, SAG0352_RS0108315, SAG0352_RS0107420, WP_000220683.1, SAG0352_RS0110895, pyrH, WP_000909526.1, SAG0352_RS0110230, SAG0352_RS0110820, guaB, SAG0352_RS0105520, WP_000744293.1, WP_000833757.1, WP_000177413.1